Citrate cycle (TCA cycle) in Yersinia pseudotuberculosis serotype I (strain IP32953)
Subsystem of Path2Models BMID000000141661, a genome-scale metabolic model of Yersinia pseudotuberculosis serotype I (strain IP32953). It holds 25 reactions and 34 genes.
The model assigns no subsystems; reactions are grouped by the KEGG pathway of their KEGG reaction, so a group may be only a fragment of its pathway. Arrows are two-way because the pipeline did not curate directions.

1. oxalosuccinate carboxy-lyase (2-oxoglutarate-forming) (MNXR5404_i), EC 1.1.1.41, 1.1.1.42, 4.1.1.-
   H(+) + oxalatosuccinate(3-) <=> CO(2) + 2-oxoglutarate  (intracellular)
   Genes: YPTB2427

2. R00621 (MNXR59171_i), EC 1.2.4.2
   2 H(+) + 2-oxoglutarate + Thiamine diphosphate <=> CO(2) + 3-Carboxy-1-hydroxypropyl-ThPP  (intracellular)
   Genes: YPTB1147 or YPTB0118 or YPTB0715 or YPTB1148

3. R03316 (MNXR59473_i), EC 1.2.4.2
   [Dihydrolipoyllysine-residue succinyltransferase] S-succinyldihydrolipoyllysine + Thiamine diphosphate <=> 3-Carboxy-1-hydroxypropyl-ThPP + Enzyme N6-(lipoyl)lysine  (intracellular)
   Genes: YPTB1147 or YPTB0118 or YPTB0715 or YPTB1148

4. R03270 (MNXR59470_i), EC 1.2.4.1
   H(+) + [Dihydrolipoyllysine-residue acetyltransferase] S-acetyldihydrolipoyllysine + Thiamine diphosphate <=> 2-Hydroxyethyl-ThPP + Enzyme N6-(lipoyl)lysine  (intracellular)
   Genes: YPTB0713 or YPTB0118 or YPTB0714 or YPTB0715

5. pyruvate:thiamin diphosphate acetaldehydetransferase (decarboxylating) (MNXR59103_i), EC 1.2.4.1, 2.2.1.6, 4.1.1.1
   H(+) + H(+) + pyruvate + Thiamine diphosphate <=> CO(2) + 2-Hydroxyethyl-ThPP  (intracellular)
   Genes: YPTB0713 or YPTB0134 or YPTB0135 or YPTB0675 or YPTB0676 or YPTB2216 or YPTB2217 or YPTB0118 or YPTB0714 or YPTB0715

6. ATP:oxaloacetate carboxy-lyase (transphosphorylating;phosphoenolpyruvate-forming) (MNXR4383_i), EC 4.1.1.49
   CO(2) + ADP + phosphoenolpyruvate <=> ATP + oxaloacetate  (intracellular)
   Genes: YPTB3762 or YPTB0108

7. acetyl-CoA:oxaloacetate C-acetyltransferase (thioester-hydrolysing) (MNXR1298_i), EC 2.3.3.1, 2.3.3.3, 4.1.3.7
   H2O + acetyl-CoA(4-) + oxaloacetate <=> H(+) + CoA + citrate  (intracellular)
   Genes: YPTB1142 or YPTB1926

8. citrate hydro-lyase (cis-aconitate-forming) (MNXR443_i), EC 4.2.1.3, 4.2.1.4
   H2O + cis-aconitate(3-) <=> citrate  (intracellular)
   Genes: YPTB0716 or YPTB2143

9. acetyl-CoA:oxaloacetate C-acetyltransferase [(pro-S)-carboxymethyl-forming, ADP-phosphorylating] (MNXR389_i), EC 2.3.3.8, 4.1.3.6
   CoA + citrate + ATP <=> acetyl-CoA(4-) + oxaloacetate + ADP + phosphate  (intracellular)
   Genes: YPTB1142 or YPTB1926

10. acetyl-CoA:enzyme N6-(dihydrolipoyl)lysine S-acetyltransferase (MNXR15075_i), EC 2.3.1.12
   dihydrolipoylprotein + acetyl-CoA(4-) <=> CoA + [Dihydrolipoyllysine-residue acetyltransferase] S-acetyldihydrolipoyllysine  (intracellular)
   Genes: YPTB0714 or YPTB0118 or YPTB0713 or YPTB0715

11. pyruvate:ferredoxin 2-oxidoreductase (CoA-acetylating) (MNXR56605_i), EC 1.2.7.-, 1.2.7.1
   H(+) + CO(2) + reduced ferredoxin + acetyl-CoA(4-) <=> CoA + oxidized ferredoxin + pyruvate  (intracellular)
   Genes: YPTB0118 or YPTB0713 or YPTB0714 or YPTB0715 or YPTB1408 or YPTB2253

12. 2-oxoglutarate:ferredoxin oxidoreductase (decarboxylating) (MNXR3972_i), EC 1.2.7.3
   2 H(+) + CO(2) + 2 reduced ferredoxin + succinyl-CoA(5-) <=> CoA + 2 oxidized ferredoxin + 2-oxoglutarate  (intracellular)
   Genes: YPTB0118 or YPTB0715 or YPTB1147 or YPTB1148

13. Isocitrate:NAD+ oxidoreductase (decarboxylating) (MNXR31728_i), EC 1.1.1.286, 1.1.1.41
   NAD(+) + isocitrate(3-) <=> NADH(2-) + CO(2) + 2-oxoglutarate  (intracellular)
   Genes: YPTB2427

14. GTP:oxaloacetate carboxy-lyase (adding GTP;phosphoenolpyruvate-forming) (MNXR55831_i), EC 4.1.1.32
   H(+) + oxaloacetate + GTP <=> CO(2) + GDP(2-) + phosphoenolpyruvate  (intracellular)
   Genes: YPTB0108 or YPTB3762

15. ITP:oxaloacetate carboxy-lyase (adding ITP; phosphoenolpyruvate-forming) (MNXR57656_i), EC 4.1.1.32, 4.1.1.49
   H(+) + CO(2) + phosphoenolpyruvate + IDP <=> ITP(3-) + oxaloacetate  (intracellular)
   Genes: YPTB0108 or YPTB3762

16. Succinate:CoA ligase (IDP-forming) (MNXR59181_i), EC 6.2.1.4
   H(+) + phosphate + IDP + succinyl-CoA(5-) <=> CoA + succinate(2-) + ITP(3-)  (intracellular)
   Genes: YPTB1149 or YPTB1150

17. Succinate:CoA ligase (ADP-forming) (MNXR4958_i), EC 6.2.1.4, 6.2.1.5
   ADP + phosphate + succinyl-CoA(5-) <=> CoA + succinate(2-) + ATP  (intracellular)
   Genes: YPTB1149 or YPTB1150

18. Succinate:CoA ligase (GDP-forming) (MNXR55927_i), EC 6.2.1.4
   H(+) + CoA + succinate(2-) + GTP <=> GDP(2-) + phosphate + succinyl-CoA(5-)  (intracellular)
   Genes: YPTB1149 or YPTB1150

19. succinyl-CoA:enzyme N6-(dihydrolipoyl)lysine S-succinyltransferase (MNXR15076_i), EC 2.3.1.61
   dihydrolipoylprotein + succinyl-CoA(5-) <=> CoA + [Dihydrolipoyllysine-residue succinyltransferase] S-succinyldihydrolipoyllysine  (intracellular)
   Genes: YPTB1148 or YPTB0118 or YPTB0715 or YPTB1147

20. Succinate:ubiquinone oxidoreductase (MNXR35686_i), EC 1.3.5.1
   succinate(2-) + Ubiquinone <=> Ubiquinol + fumarate(2-)  (intracellular)
   Genes: YPTB0410 or YPTB0411 or YPTB0412 or YPTB0413 or YPTB1143 or YPTB1144 or YPTB1145 or YPTB1146

21. (S)-malate hydro-lyase (fumarate-forming) (MNXR2338_i), EC 4.2.1.2
   H2O + fumarate(2-) <=> (S)-malate  (intracellular)
   Genes: YPTB0796 or YPTB2186

22. (S)-malate:NAD+ oxidoreductase (MNXR3464_i), EC 1.1.1.299, 1.1.1.37, 1.1.1.38
   H(+) + NADH(2-) + oxaloacetate <=> NAD(+) + (S)-malate  (intracellular)
   Genes: YPTB0460

23. enzyme N6-(dihydrolipoyl)lysine:NAD+ oxidoreductase (MNXR60456_i), EC 1.8.1.4
   H(+) + NADH(2-) + Enzyme N6-(lipoyl)lysine <=> dihydrolipoylprotein + NAD(+)  (intracellular)
   Genes: YPTB0118 or YPTB0715 or YPTB1147 or YPTB1148 or YPTB0713 or YPTB0714

24. Isocitrate:NADP+ oxidoreductase (MNXR35657_i), EC 1.1.1.42
   H(+) + oxalatosuccinate(3-) + NADPH <=> NADP(+) + isocitrate(3-)  (intracellular)
   Genes: YPTB2427

25. isocitrate hydro-lyase (cis-aconitate-forming) (MNXR30609_i), EC 4.2.1.3
   H2O + cis-aconitate(3-) <=> isocitrate(3-)  (intracellular)
   Genes: YPTB0716 or YPTB2143